Path2Models BMID000000141120: Fatty acid biosynthesis
Organism: Roseobacter litoralis (strain ATCC 49566 / DSM 6996 / JCM 21268 / NBRC 15278 / OCh 149)
44 reactions and 24 genes.
The model assigns no subsystems; reactions are grouped by the KEGG pathway of their KEGG reaction, so a group may be only a fragment of its pathway. Arrows are two-way because the pipeline did not curate directions.

reaction | equation | compartment | EC | gene rule | PMID
MNXR1839_i: R07765 | H(+) + NADH(2-) + (2E)-Octadecenoyl-[acp] <-> Octadecanoyl-[acyl-carrier protein] + NAD(+) | intracellular | 1.3.1.93 | RLO149_c005070 or RLO149_c024210 | -
MNXR1835_i: Hexadecanoyl-[acyl-carrier protein]:malonyl-CoA C-acyltransferase(decarboxylating, oxoacyl- and enoyl-reducing) | H(+) + NADH(2-) + trans-Hexadec-2-enoyl-[acp] <-> NAD(+) + palmitoyl-[acyl-carrier protein] | intracellular | 1.3.1.9, 2.3.1.86 | RLO149_c005070 or RLO149_c024210 | -
MNXR36453_i: R07762 | CO(2) + 3-Oxostearoyl-[acp] + holo-[acyl-carrier protein] <-> carboxyacetyl-[acyl-carrier protein] + palmitoyl-[acyl-carrier protein] | intracellular | 2.3.1.179, 2.3.1.199, 2.3.1.41 | RLO149_c013970 or RLO149_c005080 | -
MNXR1836_i: Hexadecanoyl-[acyl-carrier protein:malonyl-CoA C-acyltransferase(decarboxylating, oxoacyl- and enoyl-reducing and thioester-hydrolysing) | H(+) + trans-Hexadec-2-enoyl-[acp] + NADPH <-> NADP(+) + palmitoyl-[acyl-carrier protein] | intracellular | 1.3.1.10, 2.3.1.85 | RLO149_c005070 or RLO149_c024210 | -
MNXR192_i: R07763 | H(+) + 3-Oxostearoyl-[acp] + NADPH <-> 3-Hydroxyoctadecanoyl-[acp] + NADP(+) | intracellular | 1.1.1.100 | RLO149_c004420 or RLO149_c005630 or RLO149_c008570 or RLO149_c013940 or RLO149_c024810 or RLO149_c025300 or RLO149_p940280 | -
MNXR148_i: R07764 | H2O + (2E)-Octadecenoyl-[acp] <-> 3-Hydroxyoctadecanoyl-[acp] | intracellular | 4.2.1.134 | RLO149_c019630 | -
MNXR190_i: (3R)-3-Hydroxypalmitoyl-[acyl-carrier-protein]:NADP+ oxidoreductase | H(+) + 3-oxopalmitoyl-[acyl-carrier protein] + NADPH <-> (3R)-3-Hydroxypalmitoyl-[acyl-carrier protein] + NADP(+) | intracellular | 1.1.1.100, 2.3.1.85, 2.3.1.86 | RLO149_c004420 or RLO149_c005630 or RLO149_c008570 or RLO149_c013940 or RLO149_c024810 or RLO149_c025300 or RLO149_p940280 | -
MNXR146_i: (3R)-3-Hydroxypalmitoyl-[acyl-carrier-protein] hydro-lyase | H2O + trans-Hexadec-2-enoyl-[acp] <-> (3R)-3-Hydroxypalmitoyl-[acyl-carrier protein] | intracellular | 2.3.1.85, 2.3.1.86, 4.2.1.59, 4.2.1.61 | RLO149_c005090 or RLO149_c019630 | -
MNXR188_i: (3R)-3-Hydroxytetradecanoyl-[acyl-carrier-protein]:NADP+ oxidoreductase | H(+) + 3-Oxotetradecanoyl-[acp] + NADPH <-> (3R)-3-Hydroxytetradecanoyl-[acyl-carrier protein] + NADP(+) | intracellular | 1.1.1.100, 2.3.1.85, 2.3.1.86 | RLO149_c004420 or RLO149_c005630 or RLO149_c008570 or RLO149_c013940 or RLO149_c024810 or RLO149_c025300 or RLO149_p940280 | -
MNXR144_i: (3R)-3-Hydroxypalmitoyl-[acyl-carrier-protein] hydro-lyase | H2O + trans-Tetradec-2-enoyl-[acp] <-> (3R)-3-Hydroxytetradecanoyl-[acyl-carrier protein] | intracellular | 2.3.1.85, 2.3.1.86, 4.2.1.59, 4.2.1.61 | RLO149_c005090 or RLO149_c019630 | -
MNXR186_i: (3R)-3-Hydroxydodecanoyl-[acyl-carrier-protein]:NADP+ oxidoreductase | H(+) + 3-Oxododecanoyl-[acp] + NADPH <-> (R)-3-Hydroxydodecanoyl-[acp] + NADP(+) | intracellular | 1.1.1.100, 2.3.1.85, 2.3.1.86 | RLO149_c004420 or RLO149_c005630 or RLO149_c008570 or RLO149_c013940 or RLO149_c024810 or RLO149_c025300 or RLO149_p940280 | -
MNXR142_i: (3R)-3-Hydroxybutanoyl-[acyl-carrier-protein] hydro-lyase | H2O + trans-Dodec-2-enoyl-[acp] <-> (R)-3-Hydroxydodecanoyl-[acp] | intracellular | 2.3.1.85, 2.3.1.86, 4.2.1.58, 4.2.1.59, 4.2.1.60, 4.2.1.61 | RLO149_c005090 or RLO149_c019630 | -
MNXR185_i: (3R)-3-Hydroxydecanoyl-[acyl-carrier-protein]:NADP+ oxidoreductase | H(+) + 3-Oxodecanoyl-[acp] + NADPH <-> (3R)-3-Hydroxydecanoyl-[acyl-carrier protein] + NADP(+) | intracellular | 1.1.1.100, 2.3.1.85, 2.3.1.86 | RLO149_c004420 or RLO149_c005630 or RLO149_c008570 or RLO149_c013940 or RLO149_c024810 or RLO149_c025300 or RLO149_p940280 | -
MNXR141_i: (3R)-3-Hydroxybutanoyl-[acyl-carrier-protein] hydro-lyase | H2O + trans-Dec-2-enoyl-[acp] <-> (3R)-3-Hydroxydecanoyl-[acyl-carrier protein] | intracellular | 2.3.1.85, 2.3.1.86, 4.2.1.58, 4.2.1.59, 4.2.1.60, 4.2.1.61 | RLO149_c005090 or RLO149_c019630 | -
MNXR196_i: (3R)-3-Hydroxyoctanoyl-[acyl-carrier-protein]:NADP+ oxidoreductase | H(+) + 3-Oxooctanoyl-[acp] + NADPH <-> (3R)-3-Hydroxyoctanoyl-[acyl-carrier protein] + NADP(+) | intracellular | 1.1.1.100, 2.3.1.85, 2.3.1.86 | RLO149_c004420 or RLO149_c005630 or RLO149_c008570 or RLO149_c013940 or RLO149_c024810 or RLO149_c025300 or RLO149_p940280 | -
MNXR152_i: (3R)-3-Hydroxybutanoyl-[acyl-carrier-protein] hydro-lyase | H2O + trans-Oct-2-enoyl-[acp] <-> (3R)-3-Hydroxyoctanoyl-[acyl-carrier protein] | intracellular | 2.3.1.85, 2.3.1.86, 4.2.1.58, 4.2.1.59, 4.2.1.61 | RLO149_c005090 or RLO149_c019630 | -
MNXR195_i: (3R)-3-Hydroxyhexanoyl-[acyl-carrier-protein]:NADP+ oxidoreductase | H(+) + 3-Oxohexanoyl-[acp] + NADPH <-> (R)-3-Hydroxyhexanoyl-[acp] + NADP(+) | intracellular | 1.1.1.100, 2.3.1.85, 2.3.1.86 | RLO149_c004420 or RLO149_c005630 or RLO149_c008570 or RLO149_c013940 or RLO149_c024810 or RLO149_c025300 or RLO149_p940280 | -
MNXR151_i: (3R)-3-Hydroxybutanoyl-[acyl-carrier-protein] hydro-lyase | H2O + trans-Hex-2-enoyl-[acp] <-> (R)-3-Hydroxyhexanoyl-[acp] | intracellular | 2.3.1.85, 2.3.1.86, 4.2.1.58, 4.2.1.59 | RLO149_c005090 or RLO149_c019630 | -
MNXR15709_i: (3R)-3-Hydroxybutanoyl-[acyl-carrier protein]:NADP+ oxidoreductase | H(+) + acetoacetyl-[acyl-carrier protein] + NADPH <-> NADP(+) + (3R)-3-Hydroxybutanoyl-[acyl-carrier protein] | intracellular | 1.1.1.100, 2.3.1.85, 2.3.1.86 | RLO149_c004420 or RLO149_c005630 or RLO149_c008570 or RLO149_c013940 or RLO149_c024810 or RLO149_c025300 or RLO149_p940280 | -
MNXR7646_i: (3R)-3-Hydroxybutanoyl-[acyl-carrier-protein] hydro-lyase | H2O + But-2-enoyl-[acyl-carrier protein] <-> (3R)-3-Hydroxybutanoyl-[acyl-carrier protein] | intracellular | 4.2.1.58, 4.2.1.59 | RLO149_c005090 or RLO149_c019630 | -
MNXR1832_i: Tetradecanoyl-[acyl-carrier protein]:malonyl-CoA C-acyltransferase(decarboxylating, oxoacyl- and enoyl-reducing and thioester-hydrolysing) | H(+) + trans-Tetradec-2-enoyl-[acp] + NADPH <-> NADP(+) + myristoyl-[acyl-carrier protein] | intracellular | 1.3.1.10, 2.3.1.85 | RLO149_c005070 or RLO149_c024210 | -
MNXR36129_i: Tetradecanoyl-[acyl-carrier protein]:malonyl-[acyl-carrier-protein] C-acyltransferase (decarboxylating) | CO(2) + 3-oxopalmitoyl-[acyl-carrier protein] + holo-[acyl-carrier protein] <-> carboxyacetyl-[acyl-carrier protein] + myristoyl-[acyl-carrier protein] | intracellular | 2.3.1.179, 2.3.1.180, 2.3.1.41, 2.3.1.85, 2.3.1.86 | RLO149_c013970 or RLO149_c005080 | -
MNXR36022_i: Acyl-[acyl-carrier-protein]:malonyl-[acyl-carrier-protein] C-acyltransferase (decarboxylating) | acetyl-[acyl-carrier protein] + carboxyacetyl-[acyl-carrier protein] <-> acetoacetyl-[acyl-carrier protein] + CO(2) + holo-[acyl-carrier protein] | intracellular | 2.3.1.179, 2.3.1.180, 2.3.1.41, 2.3.1.85, 2.3.1.86 | RLO149_c023840 or RLO149_c005080 or RLO149_c013970 | -
MNXR35617_i: acetyl-CoA:[acyl-carrier-protein] S-acetyltransferase | CoA + acetyl-[acyl-carrier protein] <-> acetyl-CoA(4-) + holo-[acyl-carrier protein] | intracellular | 2.3.1.179, 2.3.1.180, 2.3.1.38, 2.3.1.41, 2.3.1.85, 2.3.1.86 | RLO149_c023840 | -
MNXR54913_i: dodecanoyl-[acyl-carrier-protein]:malonyl-[acyl-carrier-protein] C-acyltransferase (decarboxylating) | CO(2) + 3-Oxotetradecanoyl-[acp] + holo-[acyl-carrier protein] <-> carboxyacetyl-[acyl-carrier protein] + a dodecanoyl-[acp] | intracellular | 2.3.1.179, 2.3.1.180, 2.3.1.41, 2.3.1.85, 2.3.1.86 | RLO149_c013970 or RLO149_c005080 | -
MNXR55308_i: Dodecanoyl-[acyl-carrier protein]:malonyl-CoA C-acyltransferase(decarboxylating, oxoacyl- and enoyl-reducing) | H(+) + NADH(2-) + trans-Dodec-2-enoyl-[acp] <-> a dodecanoyl-[acp] + NAD(+) | intracellular | 1.3.1.9, 2.3.1.86 | RLO149_c005070 or RLO149_c024210 | -
MNXR55309_i: Dodecanoyl-[acyl-carrier protein]: malonyl-CoA C-acyltransferase(decarboxylating, oxoacyl- and enoyl-reducing and thioester-hydrolysing) | H(+) + trans-Dodec-2-enoyl-[acp] + NADPH <-> NADP(+) + a dodecanoyl-[acp] | intracellular | 1.3.1.10, 2.3.1.85 | RLO149_c005070 or RLO149_c024210 | -
MNXR36855_i: Dodecanoyl-[acyl-carrier-protein] hydrolase | H2O + a dodecanoyl-[acp] <-> H(+) + laurate + holo-[acyl-carrier protein] | intracellular | 3.1.2.14, 3.1.2.21 | - | -
MNXR36128_i: Decanoyl-[acyl-carrier protein]:malonyl-[acyl-carrier-protein] C-acyltransferase (decarboxylating) | CO(2) + 3-Oxododecanoyl-[acp] + holo-[acyl-carrier protein] <-> decanoyl-[acyl-carrier protein] + carboxyacetyl-[acyl-carrier protein] | intracellular | 2.3.1.179, 2.3.1.180, 2.3.1.41, 2.3.1.85, 2.3.1.86 | RLO149_c013970 or RLO149_c005080 | -
MNXR1825_i: Decanoyl-[acyl-carrier protein]:malonyl-CoA C-acyltransferase(decarboxylating, oxoacyl- and enoyl-reducing) | H(+) + NADH(2-) + trans-Dec-2-enoyl-[acp] <-> decanoyl-[acyl-carrier protein] + NAD(+) | intracellular | 1.3.1.9, 2.3.1.86 | RLO149_c005070 or RLO149_c024210 | -
MNXR1826_i: Decanoyl-[acyl-carrier protein]:malonyl-CoA C-acyltransferase(decarboxylating, oxoacyl- and enoyl-reducing and thioester-hydrolysing) | H(+) + trans-Dec-2-enoyl-[acp] + NADPH <-> decanoyl-[acyl-carrier protein] + NADP(+) | intracellular | 1.3.1.10, 2.3.1.85 | RLO149_c005070 or RLO149_c024210 | -
MNXR1848_i: Octanoyl-[acyl-carrier protein]:malonyl-CoA C-acyltransferase(decarboxylating, oxoacyl- and enoyl-reducing and thioester-hydrolysing) | H(+) + trans-Oct-2-enoyl-[acp] + NADPH <-> NADP(+) + octanoyl-[acyl-carrier protein] | intracellular | 1.3.1.10, 2.3.1.85 | RLO149_c005070 or RLO149_c024210 | -
MNXR1846_i: Hexanoyl-[acyl-carrier protein]:oxoacyl- and enoyl-reducing and thioester-hydrolysing) | H(+) + trans-Hex-2-enoyl-[acp] + NADPH <-> Hexanoyl-[acp] + NADP(+) | intracellular | 1.3.1.10, 2.3.1.85 | RLO149_c005070 or RLO149_c024210 | -
MNXR36126_i: hexanoyl-[acyl-carrier protein]:malonyl-[acyl-carrier-protein] C-acyltransferase (decarboxylating) | CO(2) + 3-Oxooctanoyl-[acp] + holo-[acyl-carrier protein] <-> carboxyacetyl-[acyl-carrier protein] + Hexanoyl-[acp] | intracellular | 2.3.1.179, 2.3.1.180, 2.3.1.41, 2.3.1.85, 2.3.1.86 | RLO149_c013970 or RLO149_c005080 | -
MNXR1845_i: Hexanoyl-[acyl-carrier protein]:malonyl-CoA C-acyltransferase(decarboxylating, oxoacyl- and enoyl-reducing) | H(+) + NADH(2-) + trans-Hex-2-enoyl-[acp] <-> Hexanoyl-[acp] + NAD(+) | intracellular | 1.3.1.9, 2.3.1.86 | RLO149_c005070 or RLO149_c024210 | -
MNXR1831_i: Tetradecanoyl-[acyl-carrier protein]:malonyl-CoA C-acyltransferase(decarboxylating, oxoacyl- and enoyl-reducing) | H(+) + NADH(2-) + trans-Tetradec-2-enoyl-[acp] <-> myristoyl-[acyl-carrier protein] + NAD(+) | intracellular | 1.3.1.9, 2.3.1.86 | RLO149_c005070 or RLO149_c024210 | -
MNXR1847_i: Octanoyl-[acyl-carrier protein]:malonyl-CoA C-acyltransferase(decarboxylating, oxoacyl- and enoyl-reducing) | H(+) + NADH(2-) + trans-Oct-2-enoyl-[acp] <-> NAD(+) + octanoyl-[acyl-carrier protein] | intracellular | 1.3.1.9, 2.3.1.86 | RLO149_c005070 or RLO149_c024210 | -
MNXR1843_i: Butyryl-[acyl-carrier protein]:malonyl-CoA C-acyltransferase(decarboxylating, oxoacyl- and enoyl-reducing) | H(+) + NADH(2-) + But-2-enoyl-[acyl-carrier protein] <-> Butyryl-[acp] + NAD(+) | intracellular | 1.3.1.9, 2.3.1.86 | RLO149_c005070 or RLO149_c024210 | -
MNXR36125_i: butyryl-[acyl-carrier protein]:malonyl-[acyl-carrier-protein] C-acyltransferase (decarboxylating) | CO(2) + 3-Oxohexanoyl-[acp] + holo-[acyl-carrier protein] <-> carboxyacetyl-[acyl-carrier protein] + Butyryl-[acp] | intracellular | 2.3.1.179, 2.3.1.180, 2.3.1.41, 2.3.1.85, 2.3.1.86 | RLO149_c013970 or RLO149_c005080 | -
MNXR1844_i: Butyryl-[acyl-carrier protein]:malonyl-CoA C-acyltransferase(decarboxylating, oxoacyl- and enoyl-reducing and thioester-hydrolysing) | H(+) + But-2-enoyl-[acyl-carrier protein] + NADPH <-> Butyryl-[acp] + NADP(+) | intracellular | 1.3.1.10 | RLO149_c005070 or RLO149_c024210 | -
MNXR36127_i: Octanoyl-[acyl-carrier protein]:malonyl-[acyl-carrier-protein] C-acyltransferase (decarboxylating) | CO(2) + 3-Oxodecanoyl-[acp] + holo-[acyl-carrier protein] <-> carboxyacetyl-[acyl-carrier protein] + octanoyl-[acyl-carrier protein] | intracellular | 2.3.1.179, 2.3.1.180, 2.3.1.41, 2.3.1.85, 2.3.1.86 | RLO149_c013970 or RLO149_c005080 | -
MNXR35619_i: Malonyl-CoA:[acyl-carrier-protein] S-malonyltransferase | CoA + carboxyacetyl-[acyl-carrier protein] <-> malonyl-CoA(5-) + holo-[acyl-carrier protein] | intracellular | 2.3.1.0, 2.3.1.39, 2.3.1.85, 2.3.1.86 | RLO149_c013930 | -
MNXR358_i: Acetyl-CoA:carbon-dioxide ligase (ADP-forming) | H(+) + malonyl-CoA(5-) + ADP + phosphate <-> acetyl-CoA(4-) + ATP + bicarbonate | intracellular | 6.4.1.2 | RLO149_c002040 or RLO149_c015900 or RLO149_c015910 or RLO149_c042570 | -
MNXR2003_i: Palmitate:CoA ligase (AMP-forming) | diphosphate(3-) + AMP + palmitoyl-CoA <-> palmitate + CoA + ATP | intracellular | 6.2.1.12, 6.2.1.3 | RLO149_c038410 or RLO149_c040610 or MetaCyc_GJEH_729_MONOMER or MetaCyc_GJEH_1580_MONOMER or MetaCyc_GJEH_3815_MONOMER | -

Genes: RLO149_c005070, RLO149_c024210, RLO149_c019630, RLO149_c013970, RLO149_c005080, RLO149_c004420, RLO149_c005630, RLO149_c008570, RLO149_c013940, RLO149_c024810, RLO149_c025300, RLO149_p940280, RLO149_c023840, RLO149_c005090, RLO149_c013930, RLO149_c038410, RLO149_c040610, MetaCyc_GJEH_729_MONOMER, MetaCyc_GJEH_1580_MONOMER, MetaCyc_GJEH_3815_MONOMER, RLO149_c002040, RLO149_c015900, RLO149_c015910, RLO149_c042570